A KEGG organism pathway
Organism: Corynebacterium pseudotuberculosis 31 (Prokaryotes > Bacteria > Actinomycetota > Corynebacterium)
Genes are placed on KEGG's reference pathway by orthology. The organism may not use every step.

## Genes
- CP31_04970: D-alanine--D-alanine ligase [K01921; EC 6.3.2.4]
- CP31_02440: alanine racemase [K01775; EC 5.1.1.1]
- murF (CP31_07440): UDP-N-acetylmuramoyl-tripeptide--D-alanyl-D-alanine ligase [K01929; EC 6.3.2.10]
- CP31_07435: phospho-N-acetylmuramoyl-pentapeptide-transferase [K01000; EC 2.7.8.13]
- murG (CP31_07420): undecaprenyldiphospho-muramoylpentapeptide beta-N-acetylglucosaminyltransferase [K02563; EC 2.4.1.227]

This pathway is Vancomycin resistance - Corynebacterium pseudotuberculosis 31.
KEGG pathway cop01502
Class: Human Diseases > Drug resistance: antimicrobial

Vancomycin (VCM) is a glycopeptide antibiotic agent that inhibits the synthesis of peptidolgycan in the production of bacterial cell walls. It is active in most Gram-positive bacteria and acts by binding to the D-Ala-D-Ala C-terminus of pentapeptide, thus blocking the addition of subunits to the peptidoglycan backbone. The resistance to VCM was first described among enterococci in the late 1980s in Europe. Subsequently, vancomycin-resistant enteococci (VRE) have been observed in many countries. The genes encoding resistance are carried on plasmids that can tranfer themselves from cell to cell and on tranponsons that can jump from plamids to the chromosome. Up to now, at least six resistance operon types are characterized, namely VanA, VanB, VanC, VanD, VanE and VanG. The VanA and VanB operons are detected on plasmids or in the chromosome, whereas the rest are found in the chromosome. In addition, Streptomyces, which is non-pathogenic, non-glycopeptide-producing actinomycete, also shows high-level resistance to VCM. In Streptomyces, novel genes (vanK and vanJ) are characterized with no counterparts found in the resistance clusters of pathogenic bacteria. The expression of vancomycin resistance pathway is induced by the VanS-VanR two component system, and D-Ala-D-Lac or D-Ala-D-Ser dipsipeptides are formed in place of D-Ala-D-Ala dipeptide. Thus, VCM cannot bind to pentadepsipeptide[D-Lac] or pentadepsipeptide[D-Ser]. The D-Ala-D-Lac variation shows high levels of resistance to VCM, especially in VanA type, wheras the D-Ala-D-Ser variation shows low levels of resistance. The modified pepidoglycan can interact with cross-linking enzymes (PBPs), thus cell wall is successfully formed.
